Alternate Carbon source in an organism or community that the file does not name
Subsystem of SRR9220536.asm1 (Gibbons-Lab/2021_microbiome_course_data), a genome-scale metabolic model of an organism or community that the file does not name. It holds 3 reactions and 5 genes.
The model file names no subsystems; reactions are grouped by the subsystem or pathway that their identifiers have in BiGG, VMH, KEGG or MetaCyc, so a group may be only a fragment of its pathway.

- D Galactosamine C6H13NO5 [periplasm] + Phosphoenolpyruvate [cytosol] => D Galactosamine 6 phosphate C6H14NO8P [cytosol] + Pyruvate [cytosol]. D Galactosamine transport via PEPPyr  periplasm, encoded by k141_155_121 and k141_155_126 and k141_155_127.
- D Galactosamine 6 phosphate C6H14NO8P + H2O => Ammonium + D-Tagatose 6-phosphate in the cytosol. N Acetyl D Galactosamine 6 phosphate isomerase (EC 5.3.1.-), encoded by k141_155_128.
- H2O + Raffinose => D-Fructose + Melibiose in the periplasm. Raffinose hydrolase (EC 3.2.1.26), encoded by k141_169_126.

Genes: k141_155_128, k141_155_121, k141_155_126, k141_155_127, k141_169_126